Achromobacter xylosoxidans GCA_016027035.1 (cristalzucsd/Achromobacter_xylosoxidans): Cell Envelope Biosynthesis
Organism: Achromobacter xylosoxidans
113 reactions and 66 genes.
The model file names no subsystems; reactions are grouped by the subsystem or pathway that their identifiers have in BiGG, VMH, KEGG or MetaCyc, so a group may be only a fragment of its pathway.

1. Phosphoglucosamine mutase (PGAMT), EC 5.4.2.10
   D-Glucosamine 1-phosphate ⇌ D-Glucosamine 6-phosphate  (cytoplasm)
   Genes: G_QPR97323__46__1

2. UTP-glucose-1-phosphate uridylyltransferase (irreversible) (GALUi), EC 2.7.7.9, 2.7.7.64
   H+ + UTP + D-Glucose 1-phosphate → Diphosphate + UDPglucose  (cytoplasm)
   Genes: G_QPR95064__46__1

3. UDPglucose 6-dehydrogenase (UDPGD), EC 1.1.1.22
   2 NAD+ + UDPglucose + H2O → 3 H+ + 2 NADH + UDP-D-glucuronate  (cytoplasm)
   Genes: G_QPR95797__46__1 or G_QPR93498__46__1

4. Undecaprenyl-phosphate glucose phosphotransferase (UDPGPT)
   UDPglucose + Undecaprenyl phosphate ⇌ Undecaprenol-diphosphate-glucose + UMP  (cytoplasm)
   Genes: G_QPR97749__46__1

5. Glucosamine-1-phosphate N-acetyltransferase (G1PACT), EC 2.3.1.4, 2.3.1.157
   D-Glucosamine 1-phosphate + Acetyl-CoA → H+ + N-Acetyl-D-glucosamine 1-phosphate + CoA  (cytoplasm)
   Genes: G_QPR95799__46__1

6. UDP-N-acetylglucosamine diphosphorylase (UAGDP), EC 2.7.7.23
   H+ + N-Acetyl-D-glucosamine 1-phosphate + UTP → Diphosphate + UDP-N-acetyl-D-glucosamine  (cytoplasm)
   Genes: G_QPR95799__46__1

7. UDP-N-acetylglucosamine 1-carboxyvinyltransferase (UAGCVT), EC 2.5.1.7
   Phosphoenolpyruvate + UDP-N-acetyl-D-glucosamine → Phosphate + UDP-N-acetyl-3-O-(1-carboxyvinyl)-D-glucosamine  (cytoplasm)
   Genes: G_QPR92700__46__1 or G_QPR95840__46__1

8. UDP-N-acetylenolpyruvoylglucosamine reductase (UAPGR), EC 1.3.1.98
   H+ + UDP-N-acetyl-3-O-(1-carboxyvinyl)-D-glucosamine + NADPH → UDP-N-acetylmuramate + NADP+  (cytoplasm)
   Genes: G_QPR94904__46__1

9. UDP-N-acetylmuramoyl-L-alanine synthetase (UAMAS), EC 6.3.2.8
   UDP-N-acetylmuramate + ATP + L-Alanine → H+ + ADP + Phosphate + UDP-N-acetylmuramoyl-L-alanine  (cytoplasm)
   Genes: G_QPR95274__46__1

10. UDP-N-acetylmuramoyl-L-alanyl-D-glutamate synthetase (UAMAGS), EC 6.3.2.9
   ATP + UDP-N-acetylmuramoyl-L-alanine + D-Glutamate → H+ + ADP + Phosphate + UDP-N-acetylmuramoyl-L-alanyl-D-glutamate  (cytoplasm)
   Genes: G_QPR95277__46__1

11. UDP-N-acetylmuramoyl-L-alanyl-D-glutamyl-meso-2,6-diaminopimelate synthetase (UAAGDS), EC 6.3.2.13
   ATP + Meso-2,6-Diaminoheptanedioate + UDP-N-acetylmuramoyl-L-alanyl-D-glutamate → H+ + ADP + Phosphate + UDP-N-acetylmuramoyl-L-alanyl-D-gamma-glutamyl-meso-2,6-diaminopimelate  (cytoplasm)
   Genes: G_QPR95279__46__1

12. UDP-N-acetylmuramoyl-L-alanyl-D-glutamyl-meso-2,6-diaminopimeloyl-D-alanyl-D-alanine synthetase (UGMDDS), EC 6.3.2.10
   ATP + UDP-N-acetylmuramoyl-L-alanyl-D-gamma-glutamyl-meso-2,6-diaminopimelate + D-Alanyl-D-alanine → H+ + ADP + Phosphate + UDP-N-acetylmuramoyl-L-alanyl-D-glutamyl-meso-2,6-diaminopimeloyl-D-alanyl-D-alanine  (cytoplasm)
   Genes: G_QPR95279__46__1

13. Phospho-N-acetylmuramoyl-pentapeptide-transferase (meso-2,6-diaminopimelate) (PAPPT3), EC 2.7.8.13
   UDP-N-acetylmuramoyl-L-alanyl-D-glutamyl-meso-2,6-diaminopimeloyl-D-alanyl-D-alanine + Undecaprenyl phosphate → UMP + Undecaprenyl-diphospho-N-acetylmuramoyl-L-alanyl-D-glutamyl-meso-2,6-diaminopimeloyl-D-alanyl-D-alanine  (cytoplasm)
   Genes: G_QPR95278__46__1

14. UDP-N-acetylglucosamine-N-acetylmuramyl-(pentapeptide)pyrophosphoryl-undecaprenol N-acetylglucosamine transferase (UAGPT3), EC 2.4.1.227
   Undecaprenyl-diphospho-N-acetylmuramoyl-L-alanyl-D-glutamyl-meso-2,6-diaminopimeloyl-D-alanyl-D-alanine + UDP-N-acetyl-D-glucosamine → H+ + Undecaprenyl-diphospho-N-acetylmuramoyl-(N-acetylglucosamine)-L-ala-D-glu-meso-2,6-diaminopimeloyl-D-ala-D-ala + UDP  (cytoplasm)
   Genes: G_QPR95275__46__1

15. UDP-N-acetylglucosamine:undecaprenylphosphate N-acetylglucosamine -1-phosphate transferase (ACGAMT)
   UDP-N-acetyl-D-glucosamine + Undecaprenyl phosphate → UMP + Undecaprenyl diphospho N-acetyl-glucosamine  (cytoplasm)
   Genes: G_QPR96806__46__1

16. UDP-N-acetylglucosamine 2-epimerase (UAG2E), EC 5.1.3.14
   UDP-N-acetyl-D-glucosamine ⇌ UDP-N-acetyl-D-mannosamine  (cytoplasm)
   Genes: G_QPR94532__46__1

17. UDP-N-acetyl-D-mannosamine oxidoreductase (UACMAMO), EC 1.1.1.336
   2 NAD+ + UDP-N-acetyl-D-mannosamine + H2O → 3 H+ + UDP-N-acetyl-D-mannosaminouronate + 2 NADH  (cytoplasm)
   Genes: G_QPR96807__46__1

18. Mannose-1-phosphate guanylyltransferase (GDP) (MAN1PT2), EC 2.7.7.22
   H+ + D-Mannose 1-phosphate + GDP → Phosphate + GDP-D-mannose  (cytoplasm)
   Genes: G_QPR97748__46__1

19. GDP-D-mannose dehydratase (GMAND), EC 4.2.1.47
   GDP-D-mannose → H2O + GDP-4-dehydro-6-deoxy-D-mannose  (cytoplasm)
   Genes: G_QPR97747__46__1

20. GDP-4-dehydro-6-deoxy-D-mannose epimerase (GDMANE), EC 5
   GDP-4-dehydro-6-deoxy-D-mannose → GDP-4-oxo-L-fucose  (cytoplasm)
   Genes: G_QPR97746__46__1

21. GDP-4-oxo-L-fucose reductase (GOFUCR), EC 1.1.1.271
   H+ + GDP-4-oxo-L-fucose + NADPH → NADP+ + GDP-L-fucose  (cytoplasm)
   Genes: G_QPR97746__46__1

22. GDP-mannose mannosyl hydrolase (GDPMNH)
   GDP-D-mannose + H2O → H+ + GDP + D-Mannose  (cytoplasm)
   Genes: G_QPR98095__46__1

23. Myo-inositol 1-phosphatase (MI1PP), EC 3.1.3.25
   1D-myo-Inositol 1-phosphate + H2O → Phosphate + Myo-Inositol  (cytoplasm)
   Genes: G_QPR95252__46__1 or G_QPR97671__46__1

24. Fatty-acid-CoA ligase (hexadecanoate transport via vectoral Co-A coupling) (FACOAL160t2pp)
   Hexadecanoate (n-C16:0) [periplasm] + H+ [periplasm] + ATP [cytoplasm] + CoA [cytoplasm] → H+ [cytoplasm] + Diphosphate [cytoplasm] + Palmitoyl-CoA (n-C16:0CoA) [cytoplasm] + AMP [cytoplasm]
   Genes: G_QPR95253__46__1 or G_QPR95190__46__1 or G_QPR95108__46__1 or G_QPR93892__46__1 or G_QPR93879__46__1 or G_QPR93255__46__1 or G_QPR93327__46__1 or G_QPR92974__46__1 or G_QPR92581__46__1 or G_QPR92236__46__1 or G_QPR98102__46__1 or G_QPR97727__46__1 or G_QPR97479__46__1 or G_QPR97479__46__1 or G_QPR97282__46__1 or G_QPR96556__46__1 or G_QPR96292__46__1

25. Fatty-acid-CoA thioesterase (hexadecanoate) (FACOAE160), EC 3.1.2.22, 3.1.2.2
   Palmitoyl-CoA (n-C16:0CoA) + H2O → H+ + Hexadecanoate (n-C16:0) + CoA  (cytoplasm)
   Genes: G_QPR95706__46__1

26. Acyl-[acyl-carrier-protein] synthetase  (n-C16:0) (AACPS3), EC 6.2.1.20
   ATP + Hexadecanoate (n-C16:0) + Acyl carrier protein → Diphosphate + AMP + Palmitoyl-ACP (n-C16:0ACP)  (cytoplasm)
   Genes: G_QPR98310__46__1

27. 3-oxoacyl-[acyl-carrier-protein] synthase (n-C18:0) (3OAS180), EC 2.3.1.41
   H+ + Malonyl-[acyl-carrier protein] + Palmitoyl-ACP (n-C16:0ACP) → 3-Oxooctadecanoyl-[acyl-carrier protein] + CO2 + Acyl carrier protein  (cytoplasm)
   Genes: G_QPR94040__46__1 or G_QPR94037__46__1 or G_QPR96161__46__1

28. 3-oxoacyl-[acyl-carrier-protein] reductase (n-C18:0) (3OAR180), EC 1.1.1.100
   H+ + NADPH + 3-Oxooctadecanoyl-[acyl-carrier protein] ⇌ (R)-3-Hydroxyoctadecanoyl-[acyl-carrier protein] + NADP+  (cytoplasm)
   Genes: G_QPR94668__46__1 or G_QPR94039__46__1

29. 3-hydroxyacyl-[acyl-carrier-protein] dehydratase (n-C18:0) (3HAD180), EC 4.2.1.61, 4.2.1.-, 2.3.1.-
   (R)-3-Hydroxyoctadecanoyl-[acyl-carrier protein] → Trans-octadec-2-enoyl-[acyl-carrier protein] + H2O  (cytoplasm)
   Genes: G_QPR93710__46__1

30. Enoyl-[acyl-carrier-protein] reductase (NADH) (n-C18:0) (EAR180x), EC 1.3.1.9
   H+ + Trans-octadec-2-enoyl-[acyl-carrier protein] + NADH → NAD+ + Octadecanoyl-ACP (n-C18:0ACP)  (cytoplasm)
   Genes: G_QPR95358__46__1 or G_QPR93562__46__1 or G_QPR97205__46__1

31. Enoyl-[acyl-carrier-protein] reductase (NADPH) (n-C18:0) (EAR180y), EC 1.3.1.10
   H+ + Trans-octadec-2-enoyl-[acyl-carrier protein] + NADPH → NADP+ + Octadecanoyl-ACP (n-C18:0ACP)  (cytoplasm)
   Genes: G_QPR97450__46__1 or G_QPR97204__46__1

32. Acyl-[acyl-carrier-protein] synthetase (n-C14:0) (AACPS1), EC 6.2.1.20
   ATP + Tetradecanoate (n-C14:0) + Acyl carrier protein → Diphosphate + AMP + Myristoyl-ACP (n-C14:0ACP)  (cytoplasm)
   Genes: G_QPR98310__46__1

33. 3-oxoacyl-[acyl-carrier-protein] synthase (n-C16:0) (3OAS160), EC 2.3.1.86
   H+ + Malonyl-[acyl-carrier protein] + Myristoyl-ACP (n-C14:0ACP) → 3-Oxohexadecanoyl-[acyl-carrier protein] + CO2 + Acyl carrier protein  (cytoplasm)
   Genes: G_QPR94667__46__1

34. 3-oxoacyl-[acyl-carrier-protein] reductase (n-C16:0) (3OAR160), EC 2.3.1.86, 2.3.1.-, 2.3.1.85, 1.1.1.100
   H+ + NADPH + 3-Oxohexadecanoyl-[acyl-carrier protein] ⇌ NADP+ + R-3-hydroxypalmitoyl-[acyl-carrier protein]  (cytoplasm)
   Genes: G_QPR94668__46__1

35. 3-hydroxyacyl-[acyl-carrier-protein] dehydratase (n-C16:0) (3HAD160), EC 2.3.1.85, 2.3.1.86, 4.2.1.61, 4.2.1.59, 2.3.1.-
   R-3-hydroxypalmitoyl-[acyl-carrier protein] → Trans-Hexadec-2-enoyl-[acyl-carrier protein] + H2O  (cytoplasm)
   Genes: G_QPR94038__46__1 or G_QPR93710__46__1

36. Enoyl-[acyl-carrier-protein] reductase (NADPH) (n-C16:0) (EAR160y), EC 1.3.1.10
   H+ + Trans-Hexadec-2-enoyl-[acyl-carrier protein] + NADPH → NADP+ + Palmitoyl-ACP (n-C16:0ACP)  (cytoplasm)
   Genes: G_QPR97205__46__1

37. Enoyl-[acyl-carrier-protein] reductase (NADH) (n-C16:0) (EAR160x), EC 1.3.1.9
   H+ + Trans-Hexadec-2-enoyl-[acyl-carrier protein] + NADH → NAD+ + Palmitoyl-ACP (n-C16:0ACP)  (cytoplasm)
   Genes: G_QPR95358__46__1 or G_QPR93562__46__1 or G_QPR97205__46__1

38. Acyl-[acyl-carrier-protein] synthetase  (n-C14:1) (AACPS2), EC 6.2.1.20
   ATP + Tetradecenoate (n-C14:1) + Acyl carrier protein → Cis-tetradec-7-enoyl-[acyl-carrier protein] (n-C14:1) + Diphosphate + AMP  (cytoplasm)
   Genes: G_QPR98310__46__1

39. 3-oxoacyl-[acyl-carrier-protein] synthase (n-C16:1) (3OAS161), EC 2.3.1.41
   H+ + Cis-tetradec-7-enoyl-[acyl-carrier protein] (n-C14:1) + Malonyl-[acyl-carrier protein] → 3-oxo-cis-palm-9-eoyl-[acyl-carrier protein] + CO2 + Acyl carrier protein  (cytoplasm)
   Genes: G_QPR94040__46__1 or G_QPR94037__46__1 or G_QPR96161__46__1

40. 3-oxoacyl-[acyl-carrier-protein] reductase (n-C16:1) (3OAR161), EC 1.1.1.100
   H+ + 3-oxo-cis-palm-9-eoyl-[acyl-carrier protein] + NADPH → (R)-3-hydroxy-cis-palm-9-eoyl-[acyl-carrier protein] + NADP+  (cytoplasm)
   Genes: G_QPR94668__46__1 or G_QPR94039__46__1

41. 3-hydroxyacyl-[acyl-carrier-protein] dehydratase (n-C16:1) (3HAD161), EC 4.2.1.61
   (R)-3-hydroxy-cis-palm-9-eoyl-[acyl-carrier protein] → Trans-3-cis-9-palmitoleoyl-[acyl-carrier protein] + H2O  (cytoplasm)
   Genes: G_QPR93710__46__1

42. Enoyl-[acyl-carrier-protein] reductase (NADH) (n-C16:1) (EAR161x), EC 1.3.1.9
   H+ + Trans-3-cis-9-palmitoleoyl-[acyl-carrier protein] + NADH → NAD+ + Cis-hexadec-9-enoyl-[acyl-carrier protein] (n-C16:1)  (cytoplasm)
   Genes: G_QPR95358__46__1 or G_QPR93562__46__1 or G_QPR97205__46__1

43. 3-oxoacyl-[acyl-carrier-protein] synthase (n-C18:1) (3OAS181), EC 2.3.1.179
   H+ + Cis-hexadec-9-enoyl-[acyl-carrier protein] (n-C16:1) + Malonyl-[acyl-carrier protein] → 3-oxo-cis-vacc-11-enoyl-[acyl-carrier protein] + CO2 + Acyl carrier protein  (cytoplasm)
   Genes: G_QPR94667__46__1

44. 3-oxoacyl-[acyl-carrier-protein] reductase (n-C18:1) (3OAR181), EC 1.1.1.100
   H+ + 3-oxo-cis-vacc-11-enoyl-[acyl-carrier protein] + NADPH → NADP+ + (R)-3-hydroxy-cis-vacc-11-enoyl-[acyl-carrier protein]  (cytoplasm)
   Genes: G_QPR94668__46__1 or G_QPR94039__46__1

45. 3-hydroxyacyl-[acyl-carrier-protein] dehydratase (n-C18:1) (3HAD181), EC 4.2.1.61
   (R)-3-hydroxy-cis-vacc-11-enoyl-[acyl-carrier protein] → Trans-3-cis-11-vacceoyl-[acyl-carrier protein] + H2O  (cytoplasm)
   Genes: G_QPR93710__46__1

46. Enoyl-[acyl-carrier-protein] reductase (NADH) (n-C18:1) (EAR181x), EC 1.3.1.9
   H+ + Trans-3-cis-11-vacceoyl-[acyl-carrier protein] + NADH → NAD+ + Cis-octadec-11-enoyl-[acyl-carrier protein] (n-C18:1)  (cytoplasm)
   Genes: G_QPR95358__46__1 or G_QPR93562__46__1 or G_QPR97205__46__1

47. Enoyl-[acyl-carrier-protein] reductase (NADPH) (n-C18:1) (EAR181y), EC 1.3.1.10
   H+ + Trans-3-cis-11-vacceoyl-[acyl-carrier protein] + NADPH → NADP+ + Cis-octadec-11-enoyl-[acyl-carrier protein] (n-C18:1)  (cytoplasm)
   Genes: G_QPR97205__46__1

48. Acyl-[acyl-carrier-protein] synthetase  (n-C16:1) (AACPS4)
   Hexadecenoate (n-C16:1) + ATP + Acyl carrier protein → Cis-hexadec-9-enoyl-[acyl-carrier protein] (n-C16:1) + Diphosphate + AMP  (cytoplasm)
   Genes: G_QPR98310__46__1

49. Acyl-[acyl-carrier-protein] synthetase  (n-C18:1) (AACPS5)
   Octadecenoate (n-C18:1) + ATP + Acyl carrier protein → Diphosphate + Cis-octadec-11-enoyl-[acyl-carrier protein] (n-C18:1) + AMP  (cytoplasm)
   Genes: G_QPR98310__46__1

50. Acyl-[acyl-carrier-protein] synthetase  (n-C10:0) (AACPS8), EC 6.2.1.20
   Decanoate (n-C10:0) + ATP + Acyl carrier protein → Diphosphate + Decanoyl-ACP (n-C10:0ACP) + AMP  (cytoplasm)
   Genes: G_QPR94459__46__1

51. 3-oxoacyl-[acyl-carrier-protein] synthase (n-C12:0) (3OAS120), EC 2.3.1.86
   H+ + Decanoyl-ACP (n-C10:0ACP) + Malonyl-[acyl-carrier protein] → 3-Oxododecanoyl-[acyl-carrier protein] + CO2 + Acyl carrier protein  (cytoplasm)
   Genes: G_QPR94667__46__1

52. 3-oxoacyl-[acyl-carrier-protein] reductase (n-C12:0) (3OAR120), EC 2.3.1.86, 2.3.1.-, 2.3.1.85, 1.1.1.100
   H+ + NADPH + 3-Oxododecanoyl-[acyl-carrier protein] ⇌ NADP+ + (R)-3-Hydroxydodecanoyl-[acyl-carrier protein]  (cytoplasm)
   Genes: G_QPR94668__46__1

53. 3-hydroxyacyl-[acyl-carrier-protein] dehydratase (n-C12:0) (3HAD120), EC 2.3.1.85, 4.2.1.58, 4.2.1.60, 2.3.1.86, 4.2.1.61, 4.2.1.59, 2.3.1.-
   (R)-3-Hydroxydodecanoyl-[acyl-carrier protein] → H2O + Trans-Dodec-2-enoyl-[acyl-carrier protein]  (cytoplasm)
   Genes: G_QPR93710__46__1

54. Enoyl-[acyl-carrier-protein] reductase (NADPH) (n-C12:0) (EAR120y), EC 2.3.1.86
   H+ + Trans-Dodec-2-enoyl-[acyl-carrier protein] + NADPH → NADP+ + Dodecanoyl-ACP (n-C12:0ACP)  (cytoplasm)
   Genes: G_QPR97205__46__1

55. 3-oxoacyl-[acyl-carrier-protein] synthase (n-C14:0) (3OAS140), EC 2.3.1.86
   H+ + Dodecanoyl-ACP (n-C12:0ACP) + Malonyl-[acyl-carrier protein] → 3-Oxotetradecanoyl-[acyl-carrier protein] + CO2 + Acyl carrier protein  (cytoplasm)
   Genes: G_QPR94667__46__1

56. 3-oxoacyl-[acyl-carrier-protein] reductase (n-C14:0) (3OAR140), EC 2.3.1.86, 2.3.1.-, 2.3.1.85, 1.1.1.100
   H+ + NADPH + 3-Oxotetradecanoyl-[acyl-carrier protein] ⇌ NADP+ + (R)-3-Hydroxytetradecanoyl-[acyl-carrier protein]  (cytoplasm)
   Genes: G_QPR94668__46__1

57. 3-hydroxyacyl-[acyl-carrier-protein] dehydratase (n-C14:0) (3HAD140), EC 2.3.1.85, 2.3.1.86, 4.2.1.61, 4.2.1.59, 2.3.1.-
   (R)-3-Hydroxytetradecanoyl-[acyl-carrier protein] → H2O + Trans-Tetradec-2-enoyl-[acyl-carrier protein]  (cytoplasm)
   Genes: G_QPR94038__46__1 or G_QPR93710__46__1

58. Enoyl-[acyl-carrier-protein] reductase (NADH) (n-C14:0) (EAR140x), EC 2.3.1.-
   H+ + Trans-Tetradec-2-enoyl-[acyl-carrier protein] + NADH → NAD+ + Myristoyl-ACP (n-C14:0ACP)  (cytoplasm)
   Genes: G_QPR97205__46__1

59. Enoyl-[acyl-carrier-protein] reductase (NADPH) (n-C14:0) (EAR140y), EC 2.3.1.86
   H+ + Trans-Tetradec-2-enoyl-[acyl-carrier protein] + NADPH → NADP+ + Myristoyl-ACP (n-C14:0ACP)  (cytoplasm)
   Genes: G_QPR97205__46__1

60. Acyl-[acyl-carrier-protein] synthetase  (n-C8:0) (AACPS9), EC 6.2.1.
   Octanoate (n-C8:0) + ATP + Acyl carrier protein → Diphosphate + Octanoyl-ACP (n-C8:0ACP) + AMP  (cytoplasm)
   Genes: G_QPR98310__46__1 and G_QPR95473__46__1

61. 3-oxoacyl-[acyl-carrier-protein] synthase (n-C10:0) (3OAS100), EC 2.3.1.86
   H+ + Octanoyl-ACP (n-C8:0ACP) + Malonyl-[acyl-carrier protein] → 3-Oxodecanoyl-[acyl-carrier protein] + CO2 + Acyl carrier protein  (cytoplasm)
   Genes: G_QPR94667__46__1

62. 3-oxoacyl-[acyl-carrier-protein] reductase (n-C10:0) (3OAR100), EC 2.3.1.86, 2.3.1.-, 2.3.1.85, 1.1.1.100
   H+ + 3-Oxodecanoyl-[acyl-carrier protein] + NADPH ⇌ NADP+ + (R)-3-Hydroxydecanoyl-[acyl-carrier protein]  (cytoplasm)
   Genes: G_QPR94668__46__1 or G_QPR94039__46__1

63. 3-hydroxyacyl-[acyl-carrier-protein] dehydratase (n-C10:0) (3HAD100), EC 2.3.1.85, 4.2.1.58, 4.2.1.60, 2.3.1.86, 4.2.1.61, 4.2.1.59, 2.3.1.-
   (R)-3-Hydroxydecanoyl-[acyl-carrier protein] → Trans-Dec-2-enoyl-[acyl-carrier protein] + H2O  (cytoplasm)
   Genes: G_QPR94038__46__1 or G_QPR93710__46__1

64. Enoyl-[acyl-carrier-protein] reductase (NADPH) (n-C10:0) (EAR100y), EC 2.3.1.86
   H+ + Trans-Dec-2-enoyl-[acyl-carrier protein] + NADPH → NADP+ + Decanoyl-ACP (n-C10:0ACP)  (cytoplasm)
   Genes: G_QPR97205__46__1

65. Enoyl-[acyl-carrier-protein] reductase (NADH) (n-C10:0) (EAR100x), EC 2.3.1.-
   H+ + Trans-Dec-2-enoyl-[acyl-carrier protein] + NADH → NAD+ + Decanoyl-ACP (n-C10:0ACP)  (cytoplasm)
   Genes: G_QPR97205__46__1

66. Acyl-[acyl-carrier-protein] synthetase  (n-C18:0) (AACPS6), EC 6.2.1.20
   Octadecanoate (n-C18:0) + ATP + Acyl carrier protein → Diphosphate + Octadecanoyl-ACP (n-C18:0ACP) + AMP  (cytoplasm)
   Genes: G_QPR98310__46__1

67. Acyl-[acyl-carrier-protein] synthetase  (n-C12:0) (AACPS7), EC 6.2.1.
   ATP + Dodecanoate (n-C12:0) + Acyl carrier protein → Diphosphate + Dodecanoyl-ACP (n-C12:0ACP) + AMP  (cytoplasm)
   Genes: G_QPR98310__46__1

68. Enoyl-[acyl-carrier-protein] reductase (NADH) (n-C12:0) (EAR120x), EC 2.3.1.-
   H+ + Trans-Dodec-2-enoyl-[acyl-carrier protein] + NADH → NAD+ + Dodecanoyl-ACP (n-C12:0ACP)  (cytoplasm)
   Genes: G_QPR97205__46__1

69. Enoyl-[acyl-carrier-protein] reductase (NADPH) (n-C16:1) (EAR161y), EC 1.3.1.10
   H+ + Trans-3-cis-9-palmitoleoyl-[acyl-carrier protein] + NADPH → Cis-hexadec-9-enoyl-[acyl-carrier protein] (n-C16:1) + NADP+  (cytoplasm)
   Genes: G_QPR97205__46__1

70. Fatty-acid-CoA ligase (octadecanoate transport via vectoral Co-A coupling) (FACOAL180t2pp)
   H+ [periplasm] + ATP [cytoplasm] + Octadecanoate (n-C18:0) [periplasm] + CoA [cytoplasm] → H+ [cytoplasm] + Diphosphate [cytoplasm] + Stearoyl-CoA (n-C18:0CoA) [cytoplasm] + AMP [cytoplasm]
   Genes: G_QPR95253__46__1 or G_QPR95190__46__1 or G_QPR95108__46__1 or G_QPR93892__46__1 or G_QPR93879__46__1 or G_QPR93255__46__1 or G_QPR93327__46__1 or G_QPR92974__46__1 or G_QPR92581__46__1 or G_QPR92236__46__1 or G_QPR98102__46__1 or G_QPR97727__46__1 or G_QPR97479__46__1 or G_QPR97479__46__1 or G_QPR97282__46__1 or G_QPR96556__46__1 or G_QPR96292__46__1

71. Fatty-acid-CoA thioesterase (octadecanoate) (FACOAE180), EC 3.1.2.2
   H2O + Stearoyl-CoA (n-C18:0CoA) → H+ + Octadecanoate (n-C18:0) + CoA  (cytoplasm)
   Genes: G_QPR95196__46__1

72. Undecaprenyl-diphosphatase (UDCPDP)
   Undecaprenyl diphosphate + H2O → H+ + Phosphate + Undecaprenyl phosphate  (cytoplasm)
   Genes: G_QPR97102__46__1 or G_QPR97680__46__1

73. Undecaprenyl-diphosphatase (periplasm) (UDCPDPpp)
   Undecaprenyl diphosphate + H2O → H+ + Undecaprenyl phosphate + Phosphate  (periplasm)
   Genes: G_QPR97102__46__1 or G_QPR97680__46__1

74. D-alanine-D-alanine ligase (reversible) (ALAALAr), EC 6.3.2.4
   ATP + 2 D-Alanine ⇌ H+ + ADP + Phosphate + D-Alanyl-D-alanine  (cytoplasm)
   Genes: G_QPR95273__46__1

75. 3-oxoacyl-[acyl-carrier-protein] synthase (n-C12:1) (3OAS121), EC 2.3.1.41
   H+ + Malonyl-[acyl-carrier protein] + Cis-dec-3-enoyl-[acyl-carrier protein] (n-C10:1) → 3-oxo-cis-dodec-5-enoyl-[acyl-carrier protein] + CO2 + Acyl carrier protein  (cytoplasm)
   Genes: G_QPR94040__46__1 or G_QPR94037__46__1 or G_QPR96161__46__1

76. 3-oxoacyl-[acyl-carrier-protein] reductase (n-C12:1) (3OAR121), EC 1.1.1.100
   3-oxo-cis-dodec-5-enoyl-[acyl-carrier protein] + H+ + NADPH → NADP+ + (R)-3-hydroxy-cis-dodec-5-enoyl-[acyl-carrier protein]  (cytoplasm)
   Genes: G_QPR94668__46__1 or G_QPR94039__46__1

77. 3-hydroxyacyl-[acyl-carrier-protein] dehydratase (n-C12:1) (3HAD121), EC 4.2.1.61
   (R)-3-hydroxy-cis-dodec-5-enoyl-[acyl-carrier protein] → Trans-3-cis-5-dodecenoyl-[acyl-carrier protein] + H2O  (cytoplasm)
   Genes: G_QPR93710__46__1

78. Enoyl-[acyl-carrier-protein] reductase (NADPH) (n-C12:1) (EAR121y), EC 1.3.1.10
   H+ + Trans-3-cis-5-dodecenoyl-[acyl-carrier protein] + NADPH → NADP+ + Cis-dodec-5-enoyl-[acyl-carrier protein] (n-C12:1)  (cytoplasm)
   Genes: G_QPR97205__46__1

79. 3-oxoacyl-[acyl-carrier-protein] synthase (n-C14:1) (3OAS141), EC 2.3.1.41
   H+ + Cis-dodec-5-enoyl-[acyl-carrier protein] (n-C12:1) + Malonyl-[acyl-carrier protein] → CO2 + 3-oxo-cis-myristol-7-eoyl-[acyl-carrier protein] + Acyl carrier protein  (cytoplasm)
   Genes: G_QPR94040__46__1 or G_QPR94037__46__1 or G_QPR96161__46__1

80. 3-oxoacyl-[acyl-carrier-protein] reductase (n-C14:1) (3OAR141), EC 1.1.1.100
   H+ + NADPH + 3-oxo-cis-myristol-7-eoyl-[acyl-carrier protein] → NADP+ + (R)-3-hydroxy-cis-myristol-7-eoyl-[acyl-carrier protein]  (cytoplasm)
   Genes: G_QPR94668__46__1 or G_QPR94039__46__1

81. 3-hydroxyacyl-[acyl-carrier-protein] dehydratase (n-C14:1) (3HAD141), EC 4.2.1.61
   (R)-3-hydroxy-cis-myristol-7-eoyl-[acyl-carrier protein] → Trans-3-cis-7-myristoleoyl-[acyl-carrier protein] + H2O  (cytoplasm)
   Genes: G_QPR93710__46__1

82. Enoyl-[acyl-carrier-protein] reductase (NADPH) (n-C14:1) (EAR141y), EC 1.3.1.10
   H+ + Trans-3-cis-7-myristoleoyl-[acyl-carrier protein] + NADPH → Cis-tetradec-7-enoyl-[acyl-carrier protein] (n-C14:1) + NADP+  (cytoplasm)
   Genes: G_QPR97205__46__1

83. Enoyl-[acyl-carrier-protein] reductase (NADH) (n-C14:1) (EAR141x), EC 1.3.1.9
   H+ + Trans-3-cis-7-myristoleoyl-[acyl-carrier protein] + NADH → NAD+ + Cis-tetradec-7-enoyl-[acyl-carrier protein] (n-C14:1)  (cytoplasm)
   Genes: G_QPR95358__46__1 or G_QPR93562__46__1 or G_QPR97205__46__1

84. Enoyl-[acyl-carrier-protein] reductase (NADH) (n-C12:1) (EAR121x), EC 1.3.1.9
   H+ + Trans-3-cis-5-dodecenoyl-[acyl-carrier protein] + NADH → NAD+ + Cis-dodec-5-enoyl-[acyl-carrier protein] (n-C12:1)  (cytoplasm)
   Genes: G_QPR95358__46__1 or G_QPR93562__46__1 or G_QPR97205__46__1

85. 3-oxoacyl-[acyl-carrier-protein] reductase (n-C4:0) (3OAR40), EC 1.1.1.100
   H+ + Acetoacetyl-ACP + NADPH ⇌ NADP+ + (3R)-3-Hydroxyacyl-[acyl-carrier protein]  (cytoplasm)
   Genes: G_QPR94668__46__1 or G_QPR94039__46__1

86. 3-hydroxyacyl-[acyl-carrier-protein] dehydratase (n-C4:0) (3HAD40), EC 4.2.1.58
   (3R)-3-Hydroxyacyl-[acyl-carrier protein] → H2O + But-2-enoyl-[acyl-carrier protein]  (cytoplasm)
   Genes: G_QPR93710__46__1

87. Enoyl-[acyl-carrier-protein] reductase (NADPH) (n-C4:0) (EAR40y), EC 2.3.1.86
   H+ + NADPH + But-2-enoyl-[acyl-carrier protein] → Butyryl-ACP (n-C4:0ACP) + NADP+  (cytoplasm)
   Genes: G_QPR97205__46__1

88. 3-oxoacyl-[acyl-carrier-protein] synthase (n-C6:0) (3OAS60), EC 2.3.1.86
   H+ + Butyryl-ACP (n-C4:0ACP) + Malonyl-[acyl-carrier protein] → 3-Oxohexanoyl-[acyl-carrier protein] + CO2 + Acyl carrier protein  (cytoplasm)
   Genes: G_QPR94667__46__1

89. 3-oxoacyl-[acyl-carrier-protein] reductase (n-C6:0) (3OAR60), EC 2.3.1.86, 2.3.1.-, 2.3.1.85, 1.1.1.100
   3-Oxohexanoyl-[acyl-carrier protein] + H+ + NADPH ⇌ NADP+ + (R)-3-Hydroxyhexanoyl-[acyl-carrier protein]  (cytoplasm)
   Genes: G_QPR94668__46__1 or G_QPR94039__46__1

90. 3-hydroxyacyl-[acyl-carrier-protein] dehydratase (n-C6:0) (3HAD60), EC 2.3.1.85, 4.2.1.58, 2.3.1.86, 4.2.1.59, 2.3.1.-
   (R)-3-Hydroxyhexanoyl-[acyl-carrier protein] → Trans-Hex-2-enoyl-[acyl-carrier protein] + H2O  (cytoplasm)
   Genes: G_QPR94038__46__1 or G_QPR93710__46__1

91. Enoyl-[acyl-carrier-protein] reductase (NADPH) (n-C6:0) (EAR60y), EC 2.3.1.86
   H+ + Trans-Hex-2-enoyl-[acyl-carrier protein] + NADPH → Hexanoyl-ACP (n-C6:0ACP) + NADP+  (cytoplasm)
   Genes: G_QPR97205__46__1

92. 3-oxoacyl-[acyl-carrier-protein] synthase (n-C8:0) (3OAS80), EC 2.3.1.86
   H+ + Hexanoyl-ACP (n-C6:0ACP) + Malonyl-[acyl-carrier protein] → CO2 + 3-Oxooctanoyl-[acyl-carrier protein] + Acyl carrier protein  (cytoplasm)
   Genes: G_QPR94667__46__1

93. 3-oxoacyl-[acyl-carrier-protein] reductase (n-C8:0) (3OAR80), EC 2.3.1.86, 2.3.1.-, 2.3.1.85, 1.1.1.100
   H+ + NADPH + 3-Oxooctanoyl-[acyl-carrier protein] ⇌ (R)-3-Hydroxyoctanoyl-[acyl-carrier protein] + NADP+  (cytoplasm)
   Genes: G_QPR94668__46__1 or G_QPR94039__46__1

94. 3-hydroxyacyl-[acyl-carrier-protein] dehydratase (n-C8:0) (3HAD80), EC 2.3.1.85, 4.2.1.58, 2.3.1.86, 4.2.1.61, 4.2.1.59, 2.3.1.-
   (R)-3-Hydroxyoctanoyl-[acyl-carrier protein] → Trans-Oct-2-enoyl-[acyl-carrier protein] + H2O  (cytoplasm)
   Genes: G_QPR93710__46__1

95. Enoyl-[acyl-carrier-protein] reductase (NADPH) (n-C8:0) (EAR80y), EC 2.3.1.86
   H+ + Trans-Oct-2-enoyl-[acyl-carrier protein] + NADPH → NADP+ + Octanoyl-ACP (n-C8:0ACP)  (cytoplasm)
   Genes: G_QPR97205__46__1

96. Enoyl-[acyl-carrier-protein] reductase (NADH) (n-C8:0) (EAR80x), EC 2.3.1.-
   H+ + Trans-Oct-2-enoyl-[acyl-carrier protein] + NADH → NAD+ + Octanoyl-ACP (n-C8:0ACP)  (cytoplasm)
   Genes: G_QPR97205__46__1

97. Enoyl-[acyl-carrier-protein] reductase (NADH) (n-C6:0) (EAR60x), EC 2.3.1.-
   H+ + Trans-Hex-2-enoyl-[acyl-carrier protein] + NADH → Hexanoyl-ACP (n-C6:0ACP) + NAD+  (cytoplasm)
   Genes: G_QPR97205__46__1

98. Enoyl-[acyl-carrier-protein] reductase (NADH) (n-C4:0) (EAR40x), EC 2.3.1.-
   H+ + But-2-enoyl-[acyl-carrier protein] + NADH → NAD+ + Butyryl-ACP (n-C4:0ACP)  (cytoplasm)
   Genes: G_QPR97205__46__1

99. ?-D-xyloside xylohydrolase (XYHDL)
   Isoprimeverose + H2O → D-Glucose + D-Xylose  (cytoplasm)
   Genes: G_QPR95250__46__1

100. Glutamine-fructose-6-phosphate transaminase (GF6PTA), EC 2.6.1.16
   L-Glutamine + D-Fructose 6-phosphate → L-Glutamate + D-Glucosamine 6-phosphate  (cytoplasm)
   Genes: G_QPR95794__46__1

101. Glutamate racemase (GLUR), EC 5.1.1.3
   D-Glutamate ⇌ L-Glutamate  (cytoplasm)
   Genes: G_QPR97135__46__1

102. Fatty-acid-CoA ligase (octanoate transport via vectoral Co-A coupling) (FACOAL80t2pp)
   H+ [periplasm] + ATP [cytoplasm] + Octanoate (n-C8:0) [periplasm] + CoA [cytoplasm] → H+ [cytoplasm] + Octanoyl-CoA (n-C8:0CoA) [cytoplasm] + Diphosphate [cytoplasm] + AMP [cytoplasm]
   Genes: G_QPR97282__46__1 or G_QPR97727__46__1

103. Fatty-acid-CoA ligase (hexanoate transport via vectoral Co-A coupling) (FACOAL60t2pp)
   H+ [periplasm] + ATP [cytoplasm] + Hexanoate (n-C6:0) [periplasm] + CoA [cytoplasm] → H+ [cytoplasm] + Diphosphate [cytoplasm] + Hexanoyl-CoA (n-C6:0CoA) [cytoplasm] + AMP [cytoplasm]
   Genes: G_QPR97282__46__1 or G_QPR97727__46__1

104. Fatty-acid-CoA ligase (decanoate transport via vectoral Co-A coupling) (FACOAL100t2pp)
   H+ [periplasm] + ATP [cytoplasm] + CoA [cytoplasm] + Decanoate (n-C10:0) [periplasm] → H+ [cytoplasm] + Diphosphate [cytoplasm] + Decanoyl-CoA (n-C10:0CoA) [cytoplasm] + AMP [cytoplasm]
   Genes: G_QPR97282__46__1 or G_QPR97727__46__1

105. Fatty-acid-CoA thioesterase (decanoate) (FACOAE100), EC 3.1.2.2
   H2O + Decanoyl-CoA (n-C10:0CoA) → Decanoate (n-C10:0) + H+ + CoA  (cytoplasm)
   Genes: G_QPR93569__46__1

106. Fatty-acid-CoA ligase (dodecanoate transport via vectoral Co-A coupling) (FACOAL120t2pp)
   H+ [periplasm] + ATP [cytoplasm] + Dodecanoate (n-C12:0) [periplasm] + CoA [cytoplasm] → H+ [cytoplasm] + Dodecanoyl-CoA (n-C12:0CoA) [cytoplasm] + Diphosphate [cytoplasm] + AMP [cytoplasm]
   Genes: G_QPR97282__46__1 or G_QPR97727__46__1

107. Fatty-acid-CoA thioesterase (dodecanoate) (FACOAE120), EC 3.1.2.2
   Dodecanoyl-CoA (n-C12:0CoA) + H2O → H+ + Dodecanoate (n-C12:0) + CoA  (cytoplasm)

108. Fatty-acid-CoA ligase (octadecenoate transport via vectoral Co-A coupling) (FACOAL181t2pp)
   Octadecenoate (n-C18:1) [periplasm] + H+ [periplasm] + ATP [cytoplasm] + CoA [cytoplasm] → H+ [cytoplasm] + Octadecenoyl-CoA (n-C18:1CoA) [cytoplasm] + Diphosphate [cytoplasm] + AMP [cytoplasm]
   Genes: G_QPR97282__46__1 or G_QPR97727__46__1

109. Fatty-acid-CoA ligase (tetradecenoate transport via vectoral Co-A coupling) (FACOAL141t2pp)
   H+ [periplasm] + ATP [cytoplasm] + Tetradecenoate (n-C14:1) [periplasm] + CoA [cytoplasm] → H+ [cytoplasm] + Tetradecenoyl-CoA (n-C14:1CoA) [cytoplasm] + Diphosphate [cytoplasm] + AMP [cytoplasm]
   Genes: G_QPR97282__46__1 or G_QPR97727__46__1

110. Fatty-acid-CoA ligase (hexadecenoate transport via vectoral Co-A coupling) (FACOAL161t2pp)
   H+ [periplasm] + ATP [cytoplasm] + CoA [cytoplasm] + Hexadecenoate (n-C16:1) [periplasm] → H+ [cytoplasm] + Hexadecenoyl-CoA (n-C16:1CoA) [cytoplasm] + Diphosphate [cytoplasm] + AMP [cytoplasm]
   Genes: G_QPR97282__46__1 or G_QPR97727__46__1

111. Fatty-acid-CoA thioesterase (hexadecenoate) (FACOAE161)
   Hexadecenoyl-CoA (n-C16:1CoA) + H2O → H+ + Hexadecenoate (n-C16:1) + CoA  (cytoplasm)
   Genes: G_QPR95706__46__1

112. Glucose-1-phosphate thymidylyltransferase (G1PTT), EC 2.7.7.24
   H+ + DTTP + D-Glucose 1-phosphate → Diphosphate + DTDPglucose  (cytoplasm)
   Genes: G_QPR95217__46__1

113. DTDP-4-dehydrorhamnose reductase (TDPDRR), EC 1.1.1.133
   H+ + NADPH + DTDP-4-dehydro-6-deoxy-L-mannose → NADP+ + DTDP-L-rhamnose  (cytoplasm)
   Genes: G_QPR94106__46__1

Genes: G_QPR97323__46__1, G_QPR95799__46__1, G_QPR92700__46__1, G_QPR95840__46__1, G_QPR97746__46__1, G_QPR98310__46__1, G_QPR95278__46__1, G_QPR95064__46__1, G_QPR95274__46__1, G_QPR97747__46__1, G_QPR97748__46__1, G_QPR95252__46__1, G_QPR97671__46__1, G_QPR95797__46__1, G_QPR93498__46__1, G_QPR96807__46__1, G_QPR96806__46__1, G_QPR95253__46__1, G_QPR95190__46__1, G_QPR95108__46__1, G_QPR93892__46__1, G_QPR93879__46__1, G_QPR93255__46__1, G_QPR93327__46__1, G_QPR92974__46__1, G_QPR92581__46__1, G_QPR92236__46__1, G_QPR98102__46__1, G_QPR97727__46__1, G_QPR97479__46__1, G_QPR97282__46__1, G_QPR96556__46__1, G_QPR96292__46__1, G_QPR97102__46__1, G_QPR97680__46__1, G_QPR95706__46__1, G_QPR95273__46__1, G_QPR94459__46__1, G_QPR95473__46__1, G_QPR94040__46__1, G_QPR94037__46__1, G_QPR96161__46__1, G_QPR97205__46__1, G_QPR95358__46__1, G_QPR93562__46__1, G_QPR94668__46__1, G_QPR94039__46__1, G_QPR93710__46__1, G_QPR97450__46__1, G_QPR97204__46__1, G_QPR94667__46__1, G_QPR94038__46__1, G_QPR95250__46__1, G_QPR97749__46__1, G_QPR93569__46__1, G_QPR95277__46__1, G_QPR95794__46__1, G_QPR94532__46__1, G_QPR95275__46__1, G_QPR95279__46__1, G_QPR95196__46__1, G_QPR94904__46__1, G_QPR95217__46__1, G_QPR94106__46__1, G_QPR98095__46__1, G_QPR97135__46__1